AGORA2 Veillonella sp HPA0037: Transport, periplasmatic
Organism: Veillonella sp HPA0037
260 reactions.

1. meso-2,6-Diaminoheptanedioate diffusion extracellular to periplasm
   meso-2,6-Diaminoheptanedioate [extracellular space] ⇌ meso-2,6-Diaminoheptanedioate [periplasm]

2. meso-2,6-Diaminoheptanedioate transport via proton symport, reversible, periplasmatic
   meso-2,6-Diaminoheptanedioate [periplasm] + H+ [periplasm] ⇌ meso-2,6-Diaminoheptanedioate [cytosol] + H+ [cytosol]

3. 7-Aminoclonazepam diffusion extracellular to periplasm
   7-Aminoclonazepam [extracellular space] ⇌ 7-Aminoclonazepam [periplasm]

4. 7-Aminoclonazepam transport, reversible, hypothetical reaction, periplasmatic
   7-Aminoclonazepam [periplasm] ⇌ 7-Aminoclonazepam [cytosol]

5. N-acetyl-D-glucosamine diffusion extracellular to periplasm
   N-acetyl-D-glucosamine [extracellular space] ⇌ N-acetyl-D-glucosamine [periplasm]

6. N-Acetyl-D-glucosamine transport via PEP:Pyr PTS, periplasmatic
   N-acetyl-D-glucosamine [periplasm] + Phosphoenolpyruvate [cytosol] → N-acetyl-D-glucosamine 6-phosphate(2-) [cytosol] + Pyruvate [cytosol]

7. Transport of Pyruvate Reversible via Proton Symport, periplasmatic
   H+ [periplasm] + Pyruvate [periplasm] ⇌ H+ [cytosol] + Pyruvate [cytosol]

8. acetate diffusion extracellular to periplasm
   Acetate [extracellular space] ⇌ Acetate [periplasm]

9. acetate transporter, periplasmatic
   Acetate [periplasm] ⇌ Acetate [cytosol]

10. Adenosylcobalamin diffusion extracellular to periplasm
   Adenosylcobalamin [extracellular space] ⇌ Adenosylcobalamin [periplasm]

11. Adenosylcobalamin transport via ABC system, periplasmatic
   Adenosylcobalamin [periplasm] + ATP [cytosol] + H2O [cytosol] → Adenosylcobalamin [cytosol] + ADP [cytosol] + H+ [cytosol] + phosphate [cytosol]

12. 2-Oxoglutarate diffusion extracellular to periplasm
   2-Oxoglutarate [extracellular space] ⇌ 2-Oxoglutarate [periplasm]

13. 2-oxoglutarate reversible transport via symport, periplasmatic
   2-Oxoglutarate [periplasm] + H+ [periplasm] ⇌ 2-Oxoglutarate [cytosol] + H+ [cytosol]

14. L-alanyl-L-aspartate diffusion extracellular to periplasm
   L-alanyl-L-aspartate [extracellular space] ⇌ L-alanyl-L-aspartate [periplasm]

15. L-alanyl-L-aspartate transport via ABC system, periplasmatic
   L-alanyl-L-aspartate [periplasm] + ATP [cytosol] + H2O [cytosol] → ADP [cytosol] + L-alanyl-L-aspartate [cytosol] + H+ [cytosol] + phosphate [cytosol]

16. L-alanyl-L-glutamine diffusion extracellular to periplasm
   L-alanyl-L-glutamine [extracellular space] ⇌ L-alanyl-L-glutamine [periplasm]

17. L-alanyl-L-glutamine transport via ABC system, periplasmatic
   L-alanyl-L-glutamine [periplasm] + ATP [cytosol] + H2O [cytosol] → ADP [cytosol] + L-alanyl-L-glutamine [cytosol] + H+ [cytosol] + phosphate [cytosol]

18. L-alanyl-L-glutamate diffusion extracellular to periplasm
   L-alanyl-L-glutamate [extracellular space] ⇌ L-alanyl-L-glutamate [periplasm]

19. L-alanyl-L-glutamate transport via ABC system, periplasmatic
   L-alanyl-L-glutamate [periplasm] + ATP [cytosol] + H2O [cytosol] → ADP [cytosol] + L-alanyl-L-glutamate [cytosol] + H+ [cytosol] + phosphate [cytosol]

20. L-alanylglycine diffusion extracellular to periplasm
   L-alanylglycine [extracellular space] ⇌ L-alanylglycine [periplasm]

21. L-alanylglycine transport via ABC system, periplasmatic
   L-alanylglycine [periplasm] + ATP [cytosol] + H2O [cytosol] → ADP [cytosol] + L-alanylglycine [cytosol] + H+ [cytosol] + phosphate [cytosol]

22. L-alanyl-L-histidine diffusion extracellular to periplasm
   L-alanyl-L-histidine [extracellular space] ⇌ L-alanyl-L-histidine [periplasm]

23. L-alanyl-L-histidine transport via ABC system, periplasmatic
   L-alanyl-L-histidine [periplasm] + ATP [cytosol] + H2O [cytosol] → ADP [cytosol] + L-alanyl-L-histidine [cytosol] + H+ [cytosol] + phosphate [cytosol]

24. L-alanyl-L-leucine diffusion extracellular to periplasm
   L-alanyl-L-leucine [extracellular space] ⇌ L-alanyl-L-leucine [periplasm]

25. L-alanyl-L-leucine transport via ABC system, periplasmatic
   L-alanyl-L-leucine [periplasm] + ATP [cytosol] + H2O [cytosol] → ADP [cytosol] + L-alanyl-L-leucine [cytosol] + H+ [cytosol] + phosphate [cytosol]

26. L-alanyl-L-threonine diffusion extracellular to periplasm
   L-alanyl-L-threonine [extracellular space] ⇌ L-alanyl-L-threonine [periplasm]

27. L-alanyl-L-threonine transport via ABC system, periplasmatic
   L-alanyl-L-threonine [periplasm] + ATP [cytosol] + H2O [cytosol] → ADP [cytosol] + L-alanyl-L-threonine [cytosol] + H+ [cytosol] + phosphate [cytosol]

28. D-alanine diffusion extracellular to periplasm
   D-alanine [extracellular space] ⇌ D-alanine [periplasm]

29. D-Alanine Transport via Proton Symport, periplasmatic
   D-alanine [periplasm] + H+ [periplasm] ⇌ D-alanine [cytosol] + H+ [cytosol]

30. L-alanine diffusion extracellular to periplasm
   L-alanine [extracellular space] ⇌ L-alanine [periplasm]

31. Alanine-Sodium symporter, periplasmatic
   L-alanine [periplasm] + Sodium [periplasm] ⇌ L-alanine [cytosol] + Sodium [cytosol]

32. 7-Amino Nitrozepam diffusion extracellular to periplasm
   7-Amino Nitrozepam [extracellular space] ⇌ 7-Amino Nitrozepam [periplasm]

33. 7-Amino Nitrozepam transport, reversible, hypothetical reaction, periplasmatic
   7-Amino Nitrozepam [periplasm] ⇌ 7-Amino Nitrozepam [cytosol]

34. Arbutin diffusion extracellular to periplasm
   Arbutin [extracellular space] ⇌ Arbutin [periplasm]

35. arbutin transport via PEP:Pyr PTS, periplasmatic
   Arbutin [periplasm] + Phosphoenolpyruvate [cytosol] → Arbutin 6-phosphate [cytosol] + Pyruvate [cytosol]

36. L-asparagine diffusion extracellular to periplasm
   L-asparagine [extracellular space] ⇌ L-asparagine [periplasm]

37. L-asparagine reversible transport via proton symport, periplasmatic
   L-asparagine [periplasm] + H+ [periplasm] ⇌ L-asparagine [cytosol] + H+ [cytosol]

38. L-aspartate diffusion extracellular to periplasm
   L-aspartate [extracellular space] ⇌ L-aspartate [periplasm]

39. L-aspartate reversible transport via proton symport, periplasmatic
   L-aspartate [periplasm] + H+ [periplasm] ⇌ L-aspartate [cytosol] + H+ [cytosol]

40. Biotin diffusion extracellular to periplasm
   Biotin [extracellular space] ⇌ Biotin [periplasm]

41. Biotin transport via ABC system, periplasmatic
   ATP [cytosol] + Biotin [periplasm] + H2O [cytosol] → ADP [cytosol] + Biotin [cytosol] + H+ [cytosol] + phosphate [cytosol]

42. butanesulfonate diffusion extracellular to periplasm
   butanesulfonate [extracellular space] ⇌ butanesulfonate [periplasm]

43. butanesulfonate transport via ABC system, periplasmatic
   ATP [cytosol] + butanesulfonate [periplasm] + H2O [cytosol] → ADP [cytosol] + butanesulfonate [cytosol] + H+ [cytosol] + phosphate [cytosol]

44. Benzamide transport via proton symport, periplasm
   Benzamide [periplasm] + H+ [periplasm] ⇌ Benzamide [cytosol] + H+ [cytosol]

45. beta-glucuronidase reaction product export Benzoate, periplasmatic
   benzoate [cytosol] → benzoate [periplasm]

46. benzoate diffusion extracellular to periplasm
   benzoate [extracellular space] ⇌ benzoate [periplasm]

47. calcium(2+) diffusion extracellular to periplasm, EC 3.6.3.8
   calcium(2+) [extracellular space] ⇌ calcium(2+) [periplasm]

48. Calcium transport via proton antiport, irreversible, periplasmatic
   calcium(2+) [periplasm] + H+ [cytosol] → calcium(2+) [cytosol] + H+ [periplasm]

49. Cob(I)alamin diffusion extracellular to periplasm
   Cob(I)alamin [extracellular space] ⇌ Cob(I)alamin [periplasm]

50. Cob(1)alamin transport via ABC system, periplasmatic, EC 3.6.3.33
   ATP [cytosol] + Cob(I)alamin [periplasm] + H2O [cytosol] → ADP [cytosol] + Cob(I)alamin [cytosol] + H+ [cytosol] + phosphate [cytosol]

51. Cob(II)alamin diffusion extracellular to periplasm
   Cob(II)alamin [extracellular space] ⇌ Cob(II)alamin [periplasm]

52. Cob(II)alamin transport via ABC system, periplasmatic
   ATP [cytosol] + Cob(II)alamin [periplasm] + H2O [cytosol] → ADP [cytosol] + Cob(II)alamin [cytosol] + H+ [cytosol] + phosphate [cytosol]

53. cadmium transport out via ABC system, periplasmatic
   ATP [cytosol] + Cadmium [cytosol] + H2O [cytosol] → ADP [cytosol] + Cadmium [periplasm] + H+ [cytosol] + phosphate [cytosol]

54. Cadmium diffusion extracellular to periplasm
   Cadmium [extracellular space] ⇌ Cadmium [periplasm]

55. L-cysteinylglycine diffusion extracellular to periplasm
   L-cysteinylglycine [extracellular space] ⇌ L-cysteinylglycine [periplasm]

56. L-cysteinylglycine transport via ABC system, periplasmatic
   ATP [cytosol] + L-cysteinylglycine [periplasm] + H2O [cytosol] → ADP [cytosol] + L-cysteinylglycine [cytosol] + H+ [cytosol] + phosphate [cytosol]

57. Chloramphenicol diffusion extracellular to periplasm
   Chloramphenicol [extracellular space] ⇌ Chloramphenicol [periplasm]

58. Chloramphenicol transport, reversible, hypothetical reaction, periplasmatic
   Chloramphenicol [periplasm] ⇌ Chloramphenicol [cytosol]

59. Chloride diffusion extracellular to periplasm
   Chloride [extracellular space] ⇌ Chloride [periplasm]

60. Major Facilitator(MFS) TCDB:2.A.1.14.6, periplasmatic
   Chloride [periplasm] ⇌ Chloride [cytosol]

61. carbon dioxide diffusion extracellular to periplasm
   CO2 [extracellular space] ⇌ CO2 [periplasm]

62. CO2 Transporter via Diffusion, periplasmatic
   CO2 [periplasm] ⇌ CO2 [cytosol]

63. Co2+ diffusion extracellular to periplasm
   Co2+ [extracellular space] ⇌ Co2+ [periplasm]

64. cobalt transport in/out via permease (no H+), periplasmatic
   Co2+ [cytosol] ⇌ Co2+ [periplasm]

65. Cu2+ diffusion extracellular to periplasm
   Cu2+ [extracellular space] ⇌ Cu2+ [periplasm]

66. Copper transport via ABC system, periplasmatic
   ATP [cytosol] + Cu2+ [periplasm] + H2O [cytosol] → ADP [cytosol] + Cu2+ [cytosol] + H+ [cytosol] + phosphate [cytosol]

67. Copper export via ATPase, periplasmatic
   ATP [cytosol] + Cu2+ [cytosol] + H2O [cytosol] → ADP [cytosol] + Cu2+ [periplasm] + H+ [cytosol] + phosphate [cytosol]

68. Clonazepam diffusion extracellular to periplasm
   Clonazepam [extracellular space] ⇌ Clonazepam [periplasm]

69. Clonazepam transport, reversible, hypothetical reaction, periplasmatic
   Clonazepam [periplasm] ⇌ Clonazepam [cytosol]

70. Gemcitabine diffusion extracellular to periplasm
   Gemcitabine [extracellular space] ⇌ Gemcitabine [periplasm]

71. Gemcitabine (2,2-difluorodeoxycytidine) Purine nucleoside ABC transporter, periplasmatic
   ATP [cytosol] + Gemcitabine [periplasm] + H2O [cytosol] → ADP [cytosol] + Gemcitabine [cytosol] + H+ [cytosol] + phosphate [cytosol]

72. 2,2-Difluorodeoxyuridine export, periplasmatic
   2,2-Difluorodeoxyuridine [cytosol] → 2,2-Difluorodeoxyuridine [periplasm]

73. 2,2-Difluorodeoxyuridine diffusion extracellular to periplasm
   2,2-Difluorodeoxyuridine [extracellular space] ⇌ 2,2-Difluorodeoxyuridine [periplasm]

74. 2-deoxy-D-ribose diffusion extracellular to periplasm
   2-deoxy-D-ribose [extracellular space] ⇌ 2-deoxy-D-ribose [periplasm]

75. Deoxyribose transport via ABC system, periplasmatic
   ATP [cytosol] + 2-deoxy-D-ribose [periplasm] + H2O [cytosol] → ADP [cytosol] + 2-deoxy-D-ribose [cytosol] + H+ [cytosol] + phosphate [cytosol]

76. ethanesulfonate diffusion extracellular to periplasm
   ethanesulfonate [extracellular space] ⇌ ethanesulfonate [periplasm]

77. ethanesulfonate transport via ABC system, periplasmatic
   ATP [cytosol] + ethanesulfonate [periplasm] + H2O [cytosol] → ADP [cytosol] + ethanesulfonate [cytosol] + H+ [cytosol] + phosphate [cytosol]

78. Fe2+ diffusion extracellular to periplasm
   Fe2+ [extracellular space] ⇌ Fe2+ [periplasm]

79. iron (II) transport via ABC system, periplasmatic
   ATP [cytosol] + Fe2+ [periplasm] + H2O [cytosol] → ADP [cytosol] + Fe2+ [cytosol] + H+ [cytosol] + phosphate [cytosol]

80. Fe3+ diffusion extracellular to periplasm
   Fe3+ [extracellular space] ⇌ Fe3+ [periplasm]

81. iron (III) transport via ABC system, periplasmatic, EC 3.6.3.30
   ATP [cytosol] + Fe3+ [periplasm] + H2O [cytosol] → ADP [cytosol] + Fe3+ [cytosol] + H+ [cytosol] + phosphate [cytosol]

82. Folate diffusion extracellular to periplasm
   Folate [extracellular space] ⇌ Folate [periplasm]

83. FOLt, periplasmatic
   Folate [periplasm] + H+ [periplasm] ⇌ Folate [cytosol] + H+ [cytosol]

84. Formate diffusion extracellular to periplasm
   Formate [extracellular space] ⇌ Formate [periplasm]

85. formate transport via diffusion, periplasmatic
   Formate [periplasm] ⇌ Formate [cytosol]

86. D-Fructose diffusion extracellular to periplasm
   D-Fructose [extracellular space] ⇌ D-Fructose [periplasm]

87. D-fructose transport via PEP:Pyr PTS, periplasmatic
   D-Fructose [periplasm] + Phosphoenolpyruvate [cytosol] → D-Fructose 1-phosphate [cytosol] + Pyruvate [cytosol]

88. Fumarate diffusion extracellular to periplasm
   Fumarate [extracellular space] ⇌ Fumarate [periplasm]

89. fumarate reversible transport via symport, periplasmatic
   Fumarate [periplasm] + H+ [periplasm] ⇌ Fumarate [cytosol] + H+ [cytosol]

90. galactitol diffusion extracellular to periplasm
   galactitol [extracellular space] ⇌ galactitol [periplasm]

91. Galactitol transport via PEP:Pyr PTS, periplasmatic
   galactitol [periplasm] + Phosphoenolpyruvate [cytosol] → Galactitol 1-phosphate [cytosol] + Pyruvate [cytosol]

92. D-Glucosamine diffusion extracellular to periplasm
   D-Glucosamine [extracellular space] ⇌ D-Glucosamine [periplasm]

93. D-glucosamine transport via PEP:Pyr PTS, periplasmatic
   D-Glucosamine [periplasm] + Phosphoenolpyruvate [cytosol] → D-Glucosamine 6-phosphate [cytosol] + Pyruvate [cytosol]

94. D-glucose diffusion extracellular to periplasm
   D-glucose [extracellular space] ⇌ D-glucose [periplasm]

95. D-glucose transport via PEP:Pyr PTS, periplasmatic
   D-glucose [periplasm] + Phosphoenolpyruvate [cytosol] → D-Glucose 6-phosphate [cytosol] + Pyruvate [cytosol]

96. L-glutamine diffusion extracellular to periplasm
   L-glutamine [extracellular space] ⇌ L-glutamine [periplasm]

97. L-glutamine transport via ABC system, periplasmatic, EC 3.6.3.21
   ATP [cytosol] + L-glutamine [periplasm] + H2O [cytosol] → ADP [cytosol] + L-glutamine [cytosol] + H+ [cytosol] + phosphate [cytosol]

98. L-glutamate diffusion extracellular to periplasm
   L-glutamate [extracellular space] ⇌ L-glutamate [periplasm]

99. L-glutamate transport via proton symport, reversible, periplasmatic
   L-glutamate [periplasm] + H+ [periplasm] ⇌ L-glutamate [cytosol] + H+ [cytosol]

100. Major Facilitator (Mfs) Tcdb:2.A.18.6.3, periplasmatic
   L-glutamate [periplasm] + Sodium [periplasm] → L-glutamate [cytosol] + Sodium [cytosol]

101. Glycyl-L-asparagine diffusion extracellular to periplasm
   Glycyl-L-asparagine [extracellular space] ⇌ Glycyl-L-asparagine [periplasm]

102. Glycyl-L-asparagine transport via ABC system, periplasmatic
   ATP [cytosol] + Glycyl-L-asparagine [periplasm] + H2O [cytosol] → ADP [cytosol] + Glycyl-L-asparagine [cytosol] + H+ [cytosol] + phosphate [cytosol]

103. Glycyl-L-aspartate diffusion extracellular to periplasm
   Glycyl-L-aspartate [extracellular space] ⇌ Glycyl-L-aspartate [periplasm]

104. Glycyl-L-aspartate transport via ABC system, periplasmatic
   ATP [cytosol] + Glycyl-L-aspartate [periplasm] + H2O [cytosol] → ADP [cytosol] + Glycyl-L-aspartate [cytosol] + H+ [cytosol] + phosphate [cytosol]

105. Gly-Cys diffusion extracellular to periplasm
   Gly-Cys [extracellular space] ⇌ Gly-Cys [periplasm]

106. Gly-Cys ABC transporter, periplasmatic
   ATP [cytosol] + Gly-Cys [periplasm] + H2O [cytosol] → ADP [cytosol] + Gly-Cys [cytosol] + H+ [cytosol] + phosphate [cytosol]

107. Glycyl-L-glutamine diffusion extracellular to periplasm
   Glycyl-L-glutamine [extracellular space] ⇌ Glycyl-L-glutamine [periplasm]

108. Glycyl-L-glutamine transport via ABC system, periplasmatic
   ATP [cytosol] + Glycyl-L-glutamine [periplasm] + H2O [cytosol] → ADP [cytosol] + Glycyl-L-glutamine [cytosol] + H+ [cytosol] + phosphate [cytosol]

109. Glycyl-L-glutamate diffusion extracellular to periplasm
   Glycyl-L-glutamate [extracellular space] ⇌ Glycyl-L-glutamate [periplasm]

110. Glycyl-L-glutamate transport via ABC system, periplasmatic
   ATP [cytosol] + Glycyl-L-glutamate [periplasm] + H2O [cytosol] → ADP [cytosol] + Glycyl-L-glutamate [cytosol] + H+ [cytosol] + phosphate [cytosol]

111. Glycylleucine diffusion extracellular to periplasm
   Glycylleucine [extracellular space] ⇌ Glycylleucine [periplasm]

112. Transport of Glycylleucine by the Apical Pept1 Amino Acid Transporters, periplasmatic
   Glycylleucine [periplasm] + H+ [periplasm] → Glycylleucine [cytosol] + H+ [cytosol]

113. Glycyl-L-methionine diffusion extracellular to periplasm
   Glycyl-L-methionine [extracellular space] ⇌ Glycyl-L-methionine [periplasm]

114. Glycyl-L-methionine transport via ABC system, periplasmatic
   ATP [cytosol] + Glycyl-L-methionine [periplasm] + H2O [cytosol] → ADP [cytosol] + Glycyl-L-methionine [cytosol] + H+ [cytosol] + phosphate [cytosol]

115. Glycylphenylalanine diffusion extracellular to periplasm
   Glycylphenylalanine [extracellular space] ⇌ Glycylphenylalanine [periplasm]

116. Glycyl-L-phenylalanine transport via ABC system, periplasmatic
   ATP [cytosol] + Glycylphenylalanine [periplasm] + H2O [cytosol] → ADP [cytosol] + Glycylphenylalanine [cytosol] + H+ [cytosol] + phosphate [cytosol]

117. Glycylproline diffusion extracellular to periplasm
   Glycylproline [extracellular space] ⇌ Glycylproline [periplasm]

118. Glycyl-L-proline transport via ABC system, periplasmatic
   ATP [cytosol] + Glycylproline [periplasm] + H2O [cytosol] → ADP [cytosol] + Glycylproline [cytosol] + H+ [cytosol] + phosphate [cytosol]

119. Glycyl-L-tyrosine diffusion extracellular to periplasm
   Glycyl-L-tyrosine [extracellular space] ⇌ Glycyl-L-tyrosine [periplasm]

120. Glycyl-L-tyrosine transport via ABC system, periplasmatic
   ATP [cytosol] + Glycyl-L-tyrosine [periplasm] + H2O [cytosol] → ADP [cytosol] + Glycyl-L-tyrosine [cytosol] + H+ [cytosol] + phosphate [cytosol]

121. Glycine diffusion extracellular to periplasm
   Glycine [extracellular space] ⇌ Glycine [periplasm]

122. Glycine Reversible Transport via Proton Symport, periplasmatic
   Glycine [periplasm] + H+ [periplasm] ⇌ Glycine [cytosol] + H+ [cytosol]

123. Water diffusion extracellular to periplasm
   H2O [extracellular space] ⇌ H2O [periplasm]

124. H2O Transport via Diffusion, periplasmatic
   H2O [periplasm] ⇌ H2O [cytosol]

125. Hydrogen sulfide diffusion extracellular to periplasm
   Hydrogen sulfide [extracellular space] ⇌ Hydrogen sulfide [periplasm]

126. h2s transport (diffusion), periplasmatic
   Hydrogen sulfide [periplasm] ⇌ Hydrogen sulfide [cytosol]

127. hydrogen transport, periplasmatic
   Hydrogen [cytosol] ⇌ Hydrogen [periplasm]

128. Hydrogen diffusion extracellular to periplasm
   Hydrogen [extracellular space] ⇌ Hydrogen [periplasm]

129. hexanesulfonate diffusion extracellular to periplasm
   hexanesulfonate [extracellular space] ⇌ hexanesulfonate [periplasm]

130. hexanesulfonate transport via ABC system, periplasmatic
   ATP [cytosol] + H2O [cytosol] + hexanesulfonate [periplasm] → ADP [cytosol] + H+ [cytosol] + hexanesulfonate [cytosol] + phosphate [cytosol]

131. Mercury (Hg+2) ABC transporter, periplasmatic
   ATP [cytosol] + H2O [cytosol] + Hg2+ [cytosol] → ADP [cytosol] + H+ [cytosol] + Hg2+ [periplasm] + phosphate [cytosol]

132. Hg2+ diffusion extracellular to periplasm
   Hg2+ [extracellular space] ⇌ Hg2+ [periplasm]

133. Hypoxanthine diffusion extracellular to periplasm
   Hypoxanthine [extracellular space] ⇌ Hypoxanthine [periplasm]

134. Hypoxanthine Transport, periplasmatic
   Hypoxanthine [periplasm] ⇌ Hypoxanthine [cytosol]

135. proton diffusion extracellular to periplasm
   H+ [extracellular space] ⇌ H+ [periplasm]

136. L-isoleucine diffusion extracellular to periplasm
   L-isoleucine [extracellular space] ⇌ L-isoleucine [periplasm]

137. L-isoleucine transport via ABC system, periplasmatic
   ATP [cytosol] + H2O [cytosol] + L-isoleucine [periplasm] → ADP [cytosol] + H+ [cytosol] + L-isoleucine [cytosol] + phosphate [cytosol]

138. L-isoleucine reversible transport via proton symport, periplasmatic
   H+ [periplasm] + L-isoleucine [periplasm] ⇌ H+ [cytosol] + L-isoleucine [cytosol]

139. Isethionic acid diffusion extracellular to periplasm
   Isethionic acid [extracellular space] ⇌ Isethionic acid [periplasm]

140. isethionate transport via ABC system, periplasmatic
   ATP [cytosol] + H2O [cytosol] + Isethionic acid [periplasm] → ADP [cytosol] + H+ [cytosol] + Isethionic acid [cytosol] + phosphate [cytosol]

141. potassium diffusion extracellular to periplasm
   potassium [extracellular space] ⇌ potassium [periplasm]

142. potassium transport via uniport reversible (facilitated diffusion), periplasmatic
   potassium [periplasm] ⇌ potassium [cytosol]

143. potassium proton antiporter irreversible, periplasmatic
   H+ [periplasm] + potassium [cytosol] → H+ [cytosol] + potassium [periplasm]

144. D-lactate diffusion extracellular to periplasm
   D-lactate [extracellular space] ⇌ D-lactate [periplasm]

145. D-Lactate Transport via Proton Symport, periplasmatic
   H+ [periplasm] + D-lactate [periplasm] ⇌ H+ [cytosol] + D-lactate [cytosol]

146. L-lactate diffusion extracellular to periplasm
   L-lactate [extracellular space] ⇌ L-lactate [periplasm]

147. L-Lactate Reversible Transport via Proton Symport, periplasmatic
   H+ [periplasm] + L-lactate [periplasm] ⇌ H+ [cytosol] + L-lactate [cytosol]

148. L-cysteate(1-) diffusion extracellular to periplasm
   L-cysteate(1-) [extracellular space] ⇌ L-cysteate(1-) [periplasm]

149. L-cysteate transport via ABC system, periplasmatic
   L-cysteate(1-) [periplasm] + ATP [cytosol] + H2O [cytosol] → L-cysteate(1-) [cytosol] + ADP [cytosol] + H+ [cytosol] + phosphate [cytosol]

150. L-leucine diffusion extracellular to periplasm
   L-leucine [extracellular space] ⇌ L-leucine [periplasm]

151. L-leucine transport via ABC system, periplasmatic
   ATP [cytosol] + H2O [cytosol] + L-leucine [periplasm] → ADP [cytosol] + H+ [cytosol] + L-leucine [cytosol] + phosphate [cytosol]

152. L-leucine reversible transport via proton symport, periplasmatic
   H+ [periplasm] + L-leucine [periplasm] ⇌ H+ [cytosol] + L-leucine [cytosol]

153. L-lysine diffusion extracellular to periplasm
   L-lysine [extracellular space] ⇌ L-lysine [periplasm]

154. L-lysine reversible transport via proton symport, periplasmatic
   H+ [periplasm] + L-lysine [periplasm] ⇌ H+ [cytosol] + L-lysine [cytosol]

155. Maltose diffusion extracellular to periplasm
   Maltose [extracellular space] ⇌ Maltose [periplasm]

156. maltose transport via PEP:Pyr PTS, periplasmatic
   Maltose [periplasm] + Phosphoenolpyruvate [cytosol] → Maltose 6-phosphate [cytosol] + Pyruvate [cytosol]

157. (S)-malate(2-) diffusion extracellular to periplasm
   L-malate [extracellular space] ⇌ L-malate [periplasm]

158. na1[c]/malate symporter, periplasmatic
   L-malate [periplasm] + Sodium [periplasm] ⇌ L-malate [cytosol] + Sodium [cytosol]

159. L-malate reversible transport via proton symport, periplasmatic
   H+ [periplasm] + L-malate [periplasm] ⇌ H+ [cytosol] + L-malate [cytosol]

160. D-Mannose diffusion extracellular to periplasm
   D-Mannose [extracellular space] ⇌ D-Mannose [periplasm]

161. D-mannose transport via PEP:Pyr PTS, periplasmatic
   D-Mannose [periplasm] + Phosphoenolpyruvate [cytosol] → D-Mannose 6-phosphate [cytosol] + Pyruvate [cytosol]

162. L-methionyl-L-alanine diffusion extracellular to periplasm
   L-methionyl-L-alanine [extracellular space] ⇌ L-methionyl-L-alanine [periplasm]

163. L-methionyl-L-alanine transport via ABC system, periplasmatic
   ATP [cytosol] + H2O [cytosol] + L-methionyl-L-alanine [periplasm] → ADP [cytosol] + H+ [cytosol] + L-methionyl-L-alanine [cytosol] + phosphate [cytosol]

164. L-methionine-R-sulfoxide diffusion extracellular to periplasm
   L-methionine-R-sulfoxide [extracellular space] ⇌ L-methionine-R-sulfoxide [periplasm]

165. L-methionine R-oxide transport via ABC system, periplasmatic
   ATP [cytosol] + H2O [cytosol] + L-methionine-R-sulfoxide [periplasm] → ADP [cytosol] + H+ [cytosol] + L-methionine-R-sulfoxide [cytosol] + phosphate [cytosol]

166. L-Methionine Sulfoxide diffusion extracellular to periplasm
   L-Methionine Sulfoxide [extracellular space] ⇌ L-Methionine Sulfoxide [periplasm]

167. L-methionine S-oxide transport via ABC system, periplasmatic
   ATP [cytosol] + H2O [cytosol] + L-Methionine Sulfoxide [periplasm] → ADP [cytosol] + H+ [cytosol] + L-Methionine Sulfoxide [cytosol] + phosphate [cytosol]

168. D-Methionine diffusion extracellular to periplasm
   D-Methionine [extracellular space] ⇌ D-Methionine [periplasm]

169. D-methionine transport via ABC system, periplasmatic
   ATP [cytosol] + H2O [cytosol] + D-Methionine [periplasm] → ADP [cytosol] + H+ [cytosol] + D-Methionine [cytosol] + phosphate [cytosol]

170. L-methionine diffusion extracellular to periplasm
   L-methionine [extracellular space] ⇌ L-methionine [periplasm]

171. L-methionine transport via ABC system, periplasmatic
   ATP [cytosol] + H2O [cytosol] + L-methionine [periplasm] → ADP [cytosol] + H+ [cytosol] + L-methionine [cytosol] + phosphate [cytosol]

172. magnesium diffusion extracellular to periplasm
   magnesium [extracellular space] ⇌ magnesium [periplasm]

173. magnesium transport via ABC system, periplasmatic
   ATP [cytosol] + H2O [cytosol] + magnesium [periplasm] → ADP [cytosol] + H+ [cytosol] + magnesium [cytosol] + phosphate [cytosol]

174. magnesium transport in/out via permease (no H+), periplasmatic
   magnesium [cytosol] ⇌ magnesium [periplasm]

175. Mn2+ diffusion extracellular to periplasm
   Mn2+ [extracellular space] ⇌ Mn2+ [periplasm]

176. manganese transport via ABC system, periplasmatic
   ATP [cytosol] + H2O [cytosol] + Mn2+ [periplasm] → ADP [cytosol] + H+ [cytosol] + Mn2+ [cytosol] + phosphate [cytosol]

177. manganese transport in via proton symport, periplasmatic
   H+ [periplasm] + Mn2+ [periplasm] → H+ [cytosol] + Mn2+ [cytosol]

178. D-Mannitol diffusion extracellular to periplasm
   D-Mannitol [extracellular space] ⇌ D-Mannitol [periplasm]

179. mannitol transport via PEP:Pyr PTS, periplasmatic
   D-Mannitol [periplasm] + Phosphoenolpyruvate [cytosol] → D-Mannitol 1-phosphate [cytosol] + Pyruvate [cytosol]

180. 3-(n-Morpholino)Propanesulfonic Acid diffusion extracellular to periplasm
   3-(n-Morpholino)Propanesulfonic Acid [extracellular space] ⇌ 3-(n-Morpholino)Propanesulfonic Acid [periplasm]

181. MOPS transport via ABC system, periplasmatic
   ATP [cytosol] + H2O [cytosol] + 3-(n-Morpholino)Propanesulfonic Acid [periplasm] → ADP [cytosol] + H+ [cytosol] + 3-(n-Morpholino)Propanesulfonic Acid [cytosol] + phosphate [cytosol]

182. methanesulfonate diffusion extracellular to periplasm
   methanesulfonate [extracellular space] ⇌ methanesulfonate [periplasm]

183. methanesulfonate transport via ABC system (periplasm), periplasmatic
   ATP [cytosol] + H2O [cytosol] + methanesulfonate [periplasm] → ADP [cytosol] + H+ [cytosol] + methanesulfonate [cytosol] + phosphate [cytosol]

184. Sodium diffusion extracellular to periplasm
   Sodium [extracellular space] ⇌ Sodium [periplasm]

185. Nicotinic acid transport by proton symport reversible, periplasmatic
   H+ [cytosol] + Nicotinate [cytosol] ⇌ H+ [periplasm] + Nicotinate [periplasm]

186. Nicotinate diffusion extracellular to periplasm
   Nicotinate [extracellular space] ⇌ Nicotinate [periplasm]

187. sodium transport out via proton antiport, periplasmatic
   H+ [periplasm] + Sodium [cytosol] → H+ [cytosol] + Sodium [periplasm]

188. Nitrosochloramphenicol diffusion extracellular to periplasm
   Nitrosochloramphenicol [extracellular space] ⇌ Nitrosochloramphenicol [periplasm]

189. Nitrosochloramphenicol transport, reversible, hypothetical reaction, periplasmatic
   Nitrosochloramphenicol [periplasm] ⇌ Nitrosochloramphenicol [cytosol]

190. Transport of Ammonium ion, periplasmatic
   Ammonium [periplasm] ⇌ Ammonium [cytosol]

191. Ammonium diffusion extracellular to periplasm
   Ammonium [extracellular space] ⇌ Ammonium [periplasm]

192. Nitrazepam, Benzalin, Neozepam diffusion extracellular to periplasm
   Nitrazepam, Benzalin, Neozepam [extracellular space] ⇌ Nitrazepam, Benzalin, Neozepam [periplasm]

193. Nitrazepam transport, reversible, hypothetical reaction, periplasmatic
   Nitrazepam, Benzalin, Neozepam [periplasm] ⇌ Nitrazepam, Benzalin, Neozepam [cytosol]

194. O2 transport in via diffusion, periplasmatic
   O2 [periplasm] → O2 [cytosol]

195. O2 diffusion extracellular to periplasm
   O2 [extracellular space] ⇌ O2 [periplasm]

196. Oxaloacetate diffusion extracellular to periplasm, EC 5.3.2.2
   Oxaloacetate [extracellular space] ⇌ Oxaloacetate [periplasm]

197. Oxaloacetate transport in via proton symport reversible, periplasmatic
   H+ [periplasm] + Oxaloacetate [periplasm] ⇌ H+ [cytosol] + Oxaloacetate [cytosol]

198. octadecanoate (n-C18:0) diffusion extracellular to periplasm
   octadecanoate (n-C18:0) [extracellular space] ⇌ octadecanoate (n-C18:0) [periplasm]

199. Octadecanoate transport via proton symport, periplasmatic
   H+ [periplasm] + octadecanoate (n-C18:0) [periplasm] → H+ [cytosol] + octadecanoate (n-C18:0) [cytosol]

200. Ornithine diffusion extracellular to periplasm
   Ornithine [extracellular space] ⇌ Ornithine [periplasm]

201. putrescine/ornithine antiporter, periplasmatic
   Ornithine [cytosol] + Putrescine [periplasm] ⇌ Ornithine [periplasm] + Putrescine [cytosol]

202. Lead diffusion extracellular to periplasm
   Lead [extracellular space] ⇌ Lead [periplasm]

203. Lead (Pb+2) ABC transporter, periplasmatic
   ATP [cytosol] + H2O [cytosol] + Lead [cytosol] → ADP [cytosol] + H+ [cytosol] + Lead [periplasm] + phosphate [cytosol]

204. Protoheme diffusion extracellular to periplasm
   Protoheme [extracellular space] ⇌ Protoheme [periplasm]

205. Heme transport via ABC system, periplasmatic
   ATP [cytosol] + H2O [cytosol] + Protoheme [periplasm] → ADP [cytosol] + H+ [cytosol] + Protoheme [cytosol] + phosphate [cytosol]

206. L-phenylalanine diffusion extracellular to periplasm
   L-phenylalanine [extracellular space] ⇌ L-phenylalanine [periplasm]

207. L-phenylalanine reversible transport via proton symport, periplasmatic
   H+ [periplasm] + L-phenylalanine [periplasm] ⇌ H+ [cytosol] + L-phenylalanine [cytosol]

208. Transport of Orthophosphate, periplasmatic
   H+ [periplasm] + phosphate [periplasm] ⇌ H+ [cytosol] + phosphate [cytosol]

209. hydrogenphosphate diffusion extracellular to periplasm
   phosphate [extracellular space] ⇌ phosphate [periplasm]

210. (R)-Pantothenate diffusion extracellular to periplasm
   (R)-Pantothenate [extracellular space] ⇌ (R)-Pantothenate [periplasm]

211. Pantothenate transport via ECF transporter, periplasmatic
   ATP [cytosol] + H2O [cytosol] + (R)-Pantothenate [periplasm] → ADP [cytosol] + H+ [cytosol] + phosphate [cytosol] + (R)-Pantothenate [cytosol]

212. Propionate transport via proton symport reversible, periplasmatic
   H+ [cytosol] + Propionate [cytosol] ⇌ H+ [periplasm] + Propionate [periplasm]

213. propionate diffusion extracellular to periplasm
   Propionate [extracellular space] ⇌ Propionate [periplasm]

214. Diphosphate export via proton symport, periplasmatic
   H+ [cytosol] + Diphosphate [cytosol] → H+ [periplasm] + Diphosphate [periplasm]

215. Diphosphate diffusion extracellular to periplasm
   Diphosphate [extracellular space] ⇌ Diphosphate [periplasm]

216. L-proline diffusion extracellular to periplasm
   L-proline [extracellular space] ⇌ L-proline [periplasm]

217. proline transporter, periplasmatic
   Sodium [periplasm] + L-proline [periplasm] ⇌ Sodium [cytosol] + L-proline [cytosol]

218. Putrescine diffusion extracellular to periplasm
   Putrescine [extracellular space] ⇌ Putrescine [periplasm]

219. putrescine transport in via proton symport, periplasmatic
   H+ [periplasm] + Putrescine [periplasm] → H+ [cytosol] + Putrescine [cytosol]

220. pyruvate diffusion extracellular to periplasm
   Pyruvate [extracellular space] ⇌ Pyruvate [periplasm]

221. D-ribose diffusion extracellular to periplasm
   D-ribose [extracellular space] ⇌ D-ribose [periplasm]

222. D-ribose transport via ABC system, periplasmatic, EC 3.6.3.17
   ATP [cytosol] + H2O [cytosol] + D-ribose [periplasm] → ADP [cytosol] + H+ [cytosol] + phosphate [cytosol] + D-ribose [cytosol]

223. D-ribose transport out via ABC system, periplasmatic
   ATP [cytosol] + H2O [cytosol] + D-ribose [cytosol] → ADP [cytosol] + H+ [cytosol] + phosphate [cytosol] + D-ribose [periplasm]

224. Salicin diffusion extracellular to periplasm
   Salicin [extracellular space] ⇌ Salicin [periplasm]

225. salicin transport via PEP:Pyr PTS, periplasmatic
   Phosphoenolpyruvate [cytosol] + Salicin [periplasm] → Pyruvate [cytosol] + Salicin 6-phosphate [cytosol]

226. D-glucitol diffusion extracellular to periplasm
   D-glucitol [extracellular space] ⇌ D-glucitol [periplasm]

227. D sorbitol transport via PEPPyr PTS, periplasmatic
   Phosphoenolpyruvate [cytosol] + D-glucitol [periplasm] → Pyruvate [cytosol] + D-Sorbitol 6-phosphate [cytosol]

228. D-serine diffusion extracellular to periplasm
   D-serine [extracellular space] ⇌ D-serine [periplasm]

229. d_Serine transport via proton symport, periplasmatic
   H+ [periplasm] + D-serine [periplasm] ⇌ H+ [cytosol] + D-serine [cytosol]

230. L-serine diffusion extracellular to periplasm
   L-serine [extracellular space] ⇌ L-serine [periplasm]

231. L-serine reversible transport via proton symport, periplasmatic
   H+ [periplasm] + L-serine [periplasm] ⇌ H+ [cytosol] + L-serine [cytosol]

232. sulfate diffusion extracellular to periplasm
   sulfate [extracellular space] ⇌ sulfate [periplasm]

233. sulfate transport in via proton symport, periplasmatic
   H+ [periplasm] + sulfate [periplasm] ⇌ H+ [cytosol] + sulfate [cytosol]

234. Spermidine diffusion extracellular to periplasm
   Spermidine [extracellular space] ⇌ Spermidine [periplasm]

235. spermidine transport via ABC system, periplasmatic, EC 3.6.3.31
   ATP [cytosol] + H2O [cytosol] + Spermidine [periplasm] → ADP [cytosol] + H+ [cytosol] + phosphate [cytosol] + Spermidine [cytosol]

236. Succinate diffusion extracellular to periplasm
   Succinate [extracellular space] ⇌ Succinate [periplasm]

237. succinate transport via proton symport, periplasmatic
   H+ [periplasm] + Succinate [periplasm] ⇌ H+ [cytosol] + Succinate [cytosol]

238. Sucrose diffusion extracellular to periplasm
   Sucrose [extracellular space] ⇌ Sucrose [periplasm]

239. sucrose transport via PEP:Pyr PTS, periplasmatic
   Phosphoenolpyruvate [cytosol] + Sucrose [periplasm] → Pyruvate [cytosol] + Sucrose 6-phosphate [cytosol]

240. sulfoacetate diffusion extracellular to periplasm
   sulfoacetate [extracellular space] ⇌ sulfoacetate [periplasm]

241. sulfoacetate transport via ABC system, periplasmatic
   ATP [cytosol] + H2O [cytosol] + sulfoacetate [periplasm] → ADP [cytosol] + H+ [cytosol] + phosphate [cytosol] + sulfoacetate [cytosol]

242. Taurine diffusion extracellular to periplasm
   Taurine [extracellular space] ⇌ Taurine [periplasm]

243. taurine transport via ABC system, periplasmatic, EC 3.6.3.36
   ATP [cytosol] + H2O [cytosol] + Taurine [periplasm] → ADP [cytosol] + H+ [cytosol] + phosphate [cytosol] + Taurine [cytosol]

244. Thiamin diffusion extracellular to periplasm
   Thiamin [extracellular space] ⇌ Thiamin [periplasm]

245. thiamine transport via ABC system, periplasmatic
   ATP [cytosol] + H2O [cytosol] + Thiamin [periplasm] → ADP [cytosol] + H+ [cytosol] + phosphate [cytosol] + Thiamin [cytosol]

246. Trehalose diffusion extracellular to periplasm
   Trehalose [extracellular space] ⇌ Trehalose [periplasm]

247. trehalose transport via PEP:Pyr PTS, periplasmatic, EC 2.7.1.69
   Phosphoenolpyruvate [cytosol] + Trehalose [periplasm] → Pyruvate [cytosol] + alpha,alpha-Trehalose 6-phosphate [cytosol]

248. tetradecanoate (n-C14:0) diffusion extracellular to periplasm
   tetradecanoate (n-C14:0) [extracellular space] ⇌ tetradecanoate (n-C14:0) [periplasm]

249. Tetradecanoate transport via proton symport, periplasmatic
   H+ [periplasm] + tetradecanoate (n-C14:0) [periplasm] → H+ [cytosol] + tetradecanoate (n-C14:0) [cytosol]

250. L-tyrosine diffusion extracellular to periplasm
   L-tyrosine [extracellular space] ⇌ L-tyrosine [periplasm]

251. L-tyrosine reversible transport via proton symport, periplasmatic
   H+ [periplasm] + L-tyrosine [periplasm] ⇌ H+ [cytosol] + L-tyrosine [cytosol]

252. uracil diffusion extracellular to periplasm
   uracil [extracellular space] ⇌ uracil [periplasm]

253. uracil transport in via proton symport, periplasmatic
   H+ [periplasm] + uracil [periplasm] → H+ [cytosol] + uracil [cytosol]

254. L-valine diffusion extracellular to periplasm
   L-valine [extracellular space] ⇌ L-valine [periplasm]

255. L-valine transport via ABC system, periplasmatic
   ATP [cytosol] + H2O [cytosol] + L-valine [periplasm] → ADP [cytosol] + H+ [cytosol] + phosphate [cytosol] + L-valine [cytosol]

256. L-valine reversible transport via proton symport, periplasmatic
   H+ [periplasm] + L-valine [periplasm] ⇌ H+ [cytosol] + L-valine [cytosol]

257. Xanthine diffusion extracellular to periplasm
   Xanthine [extracellular space] ⇌ Xanthine [periplasm]

258. xanthine transport in via proton symport, periplasmatic
   H+ [periplasm] + Xanthine [periplasm] ⇌ H+ [cytosol] + Xanthine [cytosol]

259. Zinc diffusion extracellular to periplasm
   Zinc [extracellular space] ⇌ Zinc [periplasm]

260. zinc transport via ABC system, periplasmatic, EC 3.6.3.5
   ATP [cytosol] + H2O [cytosol] + Zinc [periplasm] → ADP [cytosol] + H+ [cytosol] + phosphate [cytosol] + Zinc [cytosol]